A KEGG organism pathway
Organism: Cryptococcus deneoformans B-3501A (Eukaryotes > Fungi > Basidiomycetes > Tremellomycetes)
Genes are placed on KEGG's reference pathway by orthology. The organism may not use every step.

[Interactions and regulation (reference wiring, genes placed by orthology)]
* CNBN1090 [RAD50] binds CNBE0640 [MRE11].

[Genes]
* CNBN1090: hypothetical protein [K10866; EC 3.6.-.-]
* CNBE0640: hypothetical protein [K10865]
* CNBF2640: hypothetical protein [K04728; EC 2.7.11.1]
* CNBG1640: hypothetical protein [K08775]
* CNBK1230: hypothetical protein [K10958]
* CNBD3660: hypothetical protein [K07466]
* CNBD1960: hypothetical protein [K10739]
* CNBB2660: hypothetical protein [K10740]
* CNBA6800: hypothetical protein [K04482]
* CNBB4920: hypothetical protein [K10873]
* CNBA3520: hypothetical protein [K10870]
* CNBD3470: hypothetical protein [K10875; EC 5.6.2.-]
* CNBC3280: hypothetical protein [K10877; EC 5.6.2.-]
* CNBK2930: hypothetical protein [K02327; EC 2.7.7.7]
* CNBB4930: hypothetical protein [K02328]
* CNBC7080: hypothetical protein [K03504]
* CNBL2890: hypothetical protein [K03505]
* CNBC2780: hypothetical protein [K10901; EC 5.6.2.4]
* CNBB4180: hypothetical protein [K10901; EC 5.6.2.4]
* CNBJ3110: hypothetical protein [K03165; EC 5.6.2.1]
* CNBB1620: hypothetical protein [K08991; EC 3.1.22.-]
* CNBK2520: hypothetical protein [K10882; EC 3.1.22.-]

This pathway is Homologous recombination - Cryptococcus deneoformans B-3501A.
KEGG pathway cnb03440
Class: Genetic Information Processing > Replication and repair
